NAD metabolism in Bacillus thuringiensis serovar chinensis CT 43
Subsystem of AGORA2 Bacillus thuringiensis serovar chinensis CT 43, a genome-scale metabolic model of Bacillus thuringiensis serovar chinensis CT 43, version 2.01. It holds 15 reactions and 15 genes.

1. L-aspartate oxidase, EC 1.4.3.16
   L-aspartate + H2O + O2 -> Hydrogen peroxide + Ammonium + Oxaloacetate  (cytosol)
   Genes: CT43_RS22375

2. L-aspartate oxidase, EC 1.4.3.16
   L-aspartate + Fumarate -> H+ + Iminoaspartate + Succinate  (cytosol)

3. quinolinate synthase, EC 4.1.99.-
   Dihydroxyacetone phosphate + Iminoaspartate -> 2 H2O + phosphate + quinolinate(2-)  (cytosol)
   Genes: 541229.3.4576.peg

4. Nicotinate-Nucleotide Diphosphorylase (Carboxylating), EC 2.4.2.19
   2 H+ + 5-Phospho-alpha-D-ribose 1-diphosphate + quinolinate(2-) -> CO2 + Nicotinate D-ribonucleotide + Diphosphate  (cytosol)
   Genes: 541229.3.4577.peg

5. Nicotinate-Nucleotide Adenylyltransferase, EC 2.7.7.1, 2.7.7.18
   ATP + H+ + Nicotinate D-ribonucleotide -> Deamino-NAD+ + Diphosphate  (cytosol)
   Genes: 541229.3.4482.peg

6. NAD synthase (nh3), EC 6.3.1.5, 6.3.5.1
   ATP + Deamino-NAD+ + Ammonium -> AMP + H+ + NAD+ + Diphosphate  (cytosol)
   Genes: 541229.3.2005.peg

7. Nicotinate-nucleotide dimethylbenzimidazole phosphoribosyltransferase, EC 2.4.2.21
   5,6-Dimethylbenzimidazole + Nicotinate D-ribonucleotide -> N1-(5-Phospho-alpha-D-ribosyl)-5,6-dimethylbenzimidazole + H+ + Nicotinate  (cytosol)

8. NAPRTase, EC 2.4.2.11
   H+ + Nicotinate + 5-Phospho-alpha-D-ribose 1-diphosphate -> Nicotinate D-ribonucleotide + Diphosphate  (cytosol)
   Genes: CT43_RS23705 or CT43_RS02960

9. Nicotinate D-Ribonucleotide Phosphohydrolase, EC 3.1.3.-, 3.1.3.5
   H2O + Nicotinate D-ribonucleotide -> Nicotinate D-ribonucleoside + phosphate  (cytosol)
   Genes: CT43_RS15640 or CT43_RS20725

10. nucleotide phosphatase, EC 2.4.2.1
   H+ + Nicotinate + alpha-D-Ribose 1-phosphate <-> Nicotinate D-ribonucleoside + phosphate  (cytosol)
   Genes: CT43_RS07350 or CT43_RS24940 or CT43_RS20655

11. L-aspartate oxidase, EC 1.4.3.16
   L-aspartate + O2 -> Hydrogen peroxide + H+ + Iminoaspartate  (cytosol)
   Genes: 541229.3.4578.peg

12. NAD Kinase, EC 2.7.1.23
   ATP + NAD+ -> ADP + H+ + NADP+  (cytosol)
   Genes: CT43_RS06095

13. NAD kinase (dTTP), EC 2.7.1.23
   dTTP + NAD+ -> dTDP + H+ + NADP+  (cytosol)
   Genes: CT43_RS06095

14. Purine-Nucleoside Phosphorylase, EC 2.4.2.-, 2.4.2.1
   phosphate + N-Ribosylnicotinamide <-> H+ + Nicotinamide + alpha-D-Ribose 1-phosphate  (cytosol)
   Genes: (CT43_RS24940 or CT43_RS07350 or CT43_RS20655) or CT43_RS20655

15. nicotinamidase, EC 3.5.1.19
   H2O + Nicotinamide -> Nicotinate + Ammonium  (cytosol)
   Genes: CT43_RS11195